Biosynthesis of cofactors - Escherichia coli DH1 (part 2 of 2)
KEGG pathway edj01240
Organism: Escherichia coli DH1 (Prokaryotes > Bacteria > Enterobacteria > Escherichia)
Projected from a reference pathway through KEGG orthologs, so not all of it need apply to this organism.

[Pyridoxal phosphate biosynthesis, erythrose-4P => pyridoxal-P (module M00124, complete in this genome)]
(3) 2-Oxo-3-hydroxy-4-phosphobutanoate <=> O-Phospho-4-hydroxy-L-threonine. O-Phospho-4-hydroxy-L-threonine + 2-Oxoglutarate <=> 2-Oxo-3-hydroxy-4-phosphobutanoate + L-Glutamate (R05085, EC 2.6.1.52). Catalysed by phosphoserine aminotransferase: serC (ECDH1ME8569_0858).
(4) O-Phospho-4-hydroxy-L-threonine => 2-Amino-3-oxo-4-phosphonooxybutyrate. O-Phospho-4-hydroxy-L-threonine + NAD+ <=> 2-Amino-3-oxo-4-phosphonooxybutyrate + NADH + H+ (R05681, EC 1.1.1.262). Catalysed by 4-hydroxythreonine-4-phosphate dehydrogenase: pdxA (ECDH1ME8569_0051).
(5) 2-Amino-3-oxo-4-phosphonooxybutyrate => 3-Amino-2-oxopropyl phosphate. 2-Amino-3-oxo-4-phosphonooxybutyrate <=> 3-Amino-2-oxopropyl phosphate + CO2 (R07406, EC 1.1.1.262). Catalysed by 4-hydroxythreonine-4-phosphate dehydrogenase: pdxA.
(6) 3-Amino-2-oxopropyl phosphate => Pyridoxine phosphate. 3-Amino-2-oxopropyl phosphate + 1-Deoxy-D-xylulose 5-phosphate <=> Pyridoxine phosphate + Orthophosphate + 2 H2O (R05838, EC 2.6.99.2). Catalysed by pyridoxine 5-phosphate synthase: pdxJ (ECDH1ME8569_2491).
(7) Pyridoxine phosphate => Pyridoxal phosphate. Pyridoxine phosphate + Oxygen <=> Hydrogen peroxide + Pyridoxal phosphate (R00278, EC 1.4.3.5). Catalysed by pyridoxamine 5'-phosphate oxidase: pdxH (ECDH1ME8569_1582).

[De novo pyrimidine biosynthesis, glutamine (+ PRPP) => UMP (module M00051, complete in this genome)]
(1) L-Glutamine => Carbamoyl phosphate. 2 ATP + L-Glutamine + HCO3- + H2O <=> 2 ADP + Orthophosphate + L-Glutamate + Carbamoyl phosphate (R00575, EC 6.3.5.5). Catalysed by carbamoyl-phosphate synthase large subunit: carB (ECDH1ME8569_0031); carbamoyl-phosphate synthase small subunit: carA (ECDH1ME8569_0030).
(2) Carbamoyl phosphate => N-Carbamoyl-L-aspartate. Carbamoyl phosphate + L-Aspartate <=> Orthophosphate + N-Carbamoyl-L-aspartate (R01397, EC 2.1.3.2). Catalysed by aspartate carbamoyltransferase catalytic subunit: pyrB (ECDH1ME8569_4101); aspartate carbamoyltransferase regulatory subunit: pyrI (ECDH1ME8569_4100).
(3) N-Carbamoyl-L-aspartate => (S)-Dihydroorotate. (S)-Dihydroorotate + H2O <=> N-Carbamoyl-L-aspartate (R01993, EC 3.5.2.3). Catalysed by dihydroorotase: pyrC (ECDH1ME8569_0997).
(4) (S)-Dihydroorotate => Orotate. (S)-Dihydroorotate + Quinone <=> Orotate + Hydroquinone (R01868, EC 1.3.5.2). Catalysed by dihydroorotate dehydrogenase: pyrD (ECDH1ME8569_0896).
(5) Orotate + 5-Phospho-alpha-D-ribose 1-diphosphate => Orotidine 5'-phosphate. Orotidine 5'-phosphate + Diphosphate <=> Orotate + 5-Phospho-alpha-D-ribose 1-diphosphate (R01870, EC 2.4.2.10). Catalysed by orotate phosphoribosyltransferase: pyrE (ECDH1ME8569_3527).
(6) Orotidine 5'-phosphate => UMP. Orotidine 5'-phosphate <=> UMP + CO2 (R00965, EC 4.1.1.23). Catalysed by orotidine-5'-phosphate decarboxylase: pyrF (ECDH1ME8569_1222).

[Pyrimidine ribonucleotide biosynthesis, UMP => UDP/UTP,CDP/CTP (module M00052, complete in this genome)]
(1) UMP <=> UDP. ATP + UMP <=> ADP + UDP (R00158, EC 2.7.4.22). Catalysed by uridylate kinase: pyrH (ECDH1ME8569_0164).
(2) UDP <=> UTP. ATP + UDP <=> ADP + UTP (R00156, EC 2.7.4.6). Catalysed by nucleoside-diphosphate kinase: ndk (ECDH1ME8569_2445).
(3) UTP => CTP. ATP + UTP + Ammonia <=> ADP + Orthophosphate + CTP (R00571, EC 6.3.4.2). Catalysed by CTP synthase: pyrG (ECDH1ME8569_2690). Alternatively: ATP + UTP + L-Glutamine + H2O <=> ADP + Orthophosphate + CTP + L-Glutamate (R00573, EC 6.3.4.2). Catalysed by CTP synthase: pyrG.
(4) CTP <=> CDP. ATP + CDP <=> ADP + CTP (R00570, EC 2.7.4.6). Catalysed by nucleoside-diphosphate kinase: ndk.

[NAD biosynthesis, aspartate => quinolinate => NAD (module M00115, complete in this genome)]
(1) L-Aspartate => Iminoaspartate. L-Aspartate + Oxygen <=> Iminoaspartate + Hydrogen peroxide (R00481, EC 1.4.3.16). Catalysed by L-aspartate oxidase: nadB (ECDH1ME8569_2501).
(2) Iminoaspartate => Quinolinate. Quinolinate + 2 H2O + Orthophosphate <=> Iminoaspartate + Glycerone phosphate (R04292, EC 2.5.1.72). Catalysed by quinolinate synthase: nadA (ECDH1ME8569_0703).
(3) Quinolinate => Nicotinate D-ribonucleotide. Nicotinate D-ribonucleotide + Diphosphate + CO2 <=> Quinolinate + 5-Phospho-alpha-D-ribose 1-diphosphate (R03348, EC 2.4.2.19). Catalysed by nicotinate-nucleotide pyrophosphorylase (carboxylating): nadC (ECDH1ME8569_0103).
(4) Nicotinate D-ribonucleotide => Deamino-NAD+. ATP + Nicotinate D-ribonucleotide <=> Diphosphate + Deamino-NAD+ (R03005, EC 2.7.7.18). Catalysed by nicotinate-nucleotide adenylyltransferase: nadD (ECDH1ME8569_0608).
(5) Deamino-NAD+ => NAD+. ATP + Deamino-NAD+ + Ammonia <=> AMP + Diphosphate + NAD+ (R00189, EC 6.3.1.5). Catalysed by NAD+ synthase: nadE (ECDH1ME8569_1684).

[Pantothenate biosynthesis, valine/L-aspartate => pantothenate (module M00119, complete in this genome)]
(1) L-Valine <=> 3-Methyl-2-oxobutanoic acid. L-Valine + 2-Oxoglutarate <=> 3-Methyl-2-oxobutanoic acid + L-Glutamate (R01214, EC 2.6.1.42). Catalysed by branched-chain amino acid aminotransferase: ilvE (ECDH1ME8569_3651).
(2) 3-Methyl-2-oxobutanoic acid => 2-Dehydropantoate. 5,10-Methylenetetrahydrofolate + 3-Methyl-2-oxobutanoic acid + H2O <=> Tetrahydrofolate + 2-Dehydropantoate (R01226, EC 2.1.2.11). Catalysed by 3-methyl-2-oxobutanoate hydroxymethyltransferase: panB (ECDH1ME8569_0128).
(3) 2-Dehydropantoate => (R)-Pantoate. (R)-Pantoate + NADP+ <=> 2-Dehydropantoate + NADPH + H+ (R02472, EC 1.1.1.169). Catalysed by 2-dehydropantoate 2-reductase: panE (ECDH1ME8569_0410).
(4) New starting compound: L-Aspartate => beta-Alanine. L-Aspartate <=> beta-Alanine + CO2 (R00489, EC 4.1.1.11). Catalysed by aspartate 1-decarboxylase: panD (ECDH1ME8569_0125).
(5) (R)-Pantoate + beta-Alanine => Pantothenate. ATP + (R)-Pantoate + beta-Alanine <=> AMP + Diphosphate + Pantothenate (R02473, EC 6.3.2.1). Catalysed by pantoate--beta-alanine ligase: panC (ECDH1ME8569_0127).

[Coenzyme A biosynthesis, pantothenate => CoA (module M00120, complete in this genome)]
(1) Pantothenate => D-4'-Phosphopantothenate. ATP + Pantothenate <=> ADP + D-4'-Phosphopantothenate (R03018, EC 2.7.1.33). Catalysed by type I pantothenate kinase: coaA (ECDH1ME8569_3838).
(2) D-4'-Phosphopantothenate => (R)-4'-Phosphopantothenoyl-L-cysteine. CTP + D-4'-Phosphopantothenate + L-Cysteine <=> CMP + Diphosphate + (R)-4'-Phosphopantothenoyl-L-cysteine (R04231, EC 6.3.2.5). Catalysed by phosphopantothenoylcysteine decarboxylase / phosphopantothenate---cysteine ligase: dfp (ECDH1ME8569_3524).
(3) (R)-4'-Phosphopantothenoyl-L-cysteine => Pantetheine 4'-phosphate. (R)-4'-Phosphopantothenoyl-L-cysteine <=> Pantetheine 4'-phosphate + CO2 (R03269, EC 4.1.1.36). Catalysed by phosphopantothenoylcysteine decarboxylase / phosphopantothenate---cysteine ligase: dfp.
(4) Pantetheine 4'-phosphate => Dephospho-CoA. ATP + Pantetheine 4'-phosphate <=> Diphosphate + Dephospho-CoA (R03035, EC 2.7.7.3). Catalysed by pantetheine-phosphate adenylyltransferase: coaD (ECDH1ME8569_3519).
(5) Dephospho-CoA => CoA. ATP + Dephospho-CoA <=> ADP + CoA (R00130, EC 2.7.1.24). Catalysed by dephospho-CoA kinase: coaE (ECDH1ME8569_0099).

[Biotin biosynthesis, pimeloyl-ACP/CoA => biotin (module M00123, complete in this genome)]
(1) Pimeloyl-[acyl-carrier protein] => 8-Amino-7-oxononanoate. Pimeloyl-[acyl-carrier protein] + L-Alanine <=> 8-Amino-7-oxononanoate + Acyl-carrier protein + CO2 (R10124, EC 2.3.1.47). Catalysed by 8-amino-7-oxononanoate synthase: bioF (ECDH1ME8569_0729).
(2) New starting compound: Pimeloyl-CoA => 8-Amino-7-oxononanoate. Pimeloyl-CoA + L-Alanine <=> 8-Amino-7-oxononanoate + CoA + CO2 (R03210, EC 2.3.1.47). Catalysed by 8-amino-7-oxononanoate synthase: bioF.
(3) 8-Amino-7-oxononanoate => 7,8-Diaminononanoate. S-Adenosyl-L-methionine + 8-Amino-7-oxononanoate <=> S-Adenosyl-4-methylthio-2-oxobutanoate + 7,8-Diaminononanoate (R03231, EC 2.6.1.62). Catalysed by adenosylmethionine---8-amino-7-oxononanoate aminotransferase: bioA (ECDH1ME8569_0727).
(4) 7,8-Diaminononanoate => Dethiobiotin. ATP + 7,8-Diaminononanoate + CO2 <=> ADP + Orthophosphate + Dethiobiotin (R03182, EC 6.3.3.3). Catalysed by dethiobiotin synthetase: bioD (ECDH1ME8569_0731), ynfK (ECDH1ME8569_1536).
(5) Dethiobiotin => Biotin. Dethiobiotin + Sulfur donor + 2 S-Adenosyl-L-methionine + 2 e- + 2 H+ <=> Biotin + 2 L-Methionine + 2 5'-Deoxyadenosine (R01078, EC 2.8.1.6). Catalysed by biotin synthase: bioB (ECDH1ME8569_0728).

[Molybdenum cofactor biosynthesis, GTP => molybdenum cofactor (module M00880, complete in this genome)]
(1) GTP => (8S)-3',8-Cyclo-7,8-dihydroguanosine 5'-triphosphate. GTP + S-Adenosyl-L-methionine + Reduced acceptor <=> (8S)-3',8-Cyclo-7,8-dihydroguanosine 5'-triphosphate + 5'-Deoxyadenosine + L-Methionine + Acceptor (R09394, EC 4.1.99.22). Catalysed by GTP 3',8-cyclase: moaA (ECDH1ME8569_0734).
(2) (8S)-3',8-Cyclo-7,8-dihydroguanosine 5'-triphosphate => Precursor Z. (8S)-3',8-Cyclo-7,8-dihydroguanosine 5'-triphosphate + H2O <=> Precursor Z + Diphosphate (R11372, EC 4.6.1.17). Catalysed by cyclic pyranopterin monophosphate synthase: moaC (ECDH1ME8569_0736).
(3) Precursor Z => Molybdopterin. Precursor Z + 2 Thiocarboxy-[sulfur-carrier protein] <=> Molybdopterin + 2 Sulfur-carrier protein (R09395, EC 2.8.1.12). Catalysed by molybdopterin synthase catalytic subunit: moaE (ECDH1ME8569_0738).
(4) Molybdopterin => Adenylated molybdopterin. ATP + Molybdopterin <=> Diphosphate + Adenylated molybdopterin (R09726, EC 2.7.7.75). Catalysed by molybdopterin adenylyltransferase: moaB (ECDH1ME8569_0735); molybdopterin adenylyltransferase: mog (ECDH1ME8569_0009).
(5) Adenylated molybdopterin => Molybdoenzyme molybdenum cofactor. Adenylated molybdopterin + Molybdate <=> Molybdoenzyme molybdenum cofactor + AMP + H2O (R09735, EC 2.10.1.1). Catalysed by molybdopterin molybdotransferase: moeA (ECDH1ME8569_0780).

[Adenine ribonucleotide biosynthesis, IMP => ADP,ATP (module M00049, complete in this genome)]
(1) IMP => N6-(1,2-Dicarboxyethyl)-AMP. GTP + IMP + L-Aspartate <=> GDP + Orthophosphate + N6-(1,2-Dicarboxyethyl)-AMP (R01135, EC 6.3.4.4). Catalysed by adenylosuccinate synthase: purA (ECDH1ME8569_4034).
(2) N6-(1,2-Dicarboxyethyl)-AMP => AMP. N6-(1,2-Dicarboxyethyl)-AMP <=> Fumarate + AMP (R01083, EC 4.3.2.2). Catalysed by adenylosuccinate lyase: purB (ECDH1ME8569_1066).
(3) AMP => ADP. ATP + AMP <=> 2 ADP (R00127, EC 2.7.4.3). Catalysed by adenylate kinase: adk (ECDH1ME8569_0458).
(4) ADP => ATP. ATP + NDP <=> ADP + Nucleoside triphosphate (R00331, EC 2.7.4.6). Catalysed by nucleoside-diphosphate kinase: ndk.

[Lipoic acid biosynthesis, plants and bacteria, octanoyl-ACP => dihydrolipoyl-E2/H (module M00881, complete in this genome)]
(1) Octanoyl-[acp] => [Lipoyl-carrier protein E2]-N6-octanoyl-L-lysine. Octanoyl-[acp] + Lipoyl-carrier protein E2 <=> [Lipoyl-carrier protein E2]-N6-octanoyl-L-lysine + Acyl-carrier protein (R12427, EC 2.3.1.181). Catalysed by lipoyl(octanoyl) transferase: lipB (ECDH1ME8569_0599).
(2) [Lipoyl-carrier protein E2]-N6-octanoyl-L-lysine => Enzyme N6-(dihydrolipoyl)lysine. [Lipoyl-carrier protein E2]-N6-octanoyl-L-lysine + [Fe-S] cluster scaffold protein carrying a [4Fe-4S]2+ cluster + 2 S-Adenosyl-L-methionine + 2 Reduced [2Fe-2S] ferredoxin + 8 H+ <=> Enzyme N6-(dihydrolipoyl)lysine + [Fe-S] cluster scaffold protein + 2 Hydrogen sulfide + 4 Fe2+ + 2 L-Methionine + 2 5'-Deoxyadenosine + 2 Oxidized [2Fe-2S] ferredoxin (R12423, EC 2.8.1.8). Catalysed by lipoyl synthase: lipA (ECDH1ME8569_0597).
(3) From the substrate of step 1: Octanoyl-[acp] => [Glycine cleavage system H]-N6-octanoyl-L-lysine. Octanoyl-[acp] + Glycine cleavage system H <=> [Glycine cleavage system H]-N6-octanoyl-L-lysine + Acyl-carrier protein (R12428, EC 2.3.1.181). Catalysed by lipoyl(octanoyl) transferase: lipB.
(4) [Glycine cleavage system H]-N6-octanoyl-L-lysine => Dihydrolipoylprotein. [Glycine cleavage system H]-N6-octanoyl-L-lysine + [Fe-S] cluster scaffold protein carrying a [4Fe-4S]2+ cluster + 2 S-Adenosyl-L-methionine + 2 Reduced [2Fe-2S] ferredoxin + 8 H+ <=> Dihydrolipoylprotein + [Fe-S] cluster scaffold protein + 2 Hydrogen sulfide + 4 Fe2+ + 2 L-Methionine + 2 5'-Deoxyadenosine + 2 Oxidized [2Fe-2S] ferredoxin (R12424, EC 2.8.1.8). Catalysed by lipoyl synthase: lipA.

[Glutathione biosynthesis, glutamate => glutathione (module M00118, complete in this genome)]
(1) L-Glutamate => gamma-L-Glutamyl-L-cysteine. ATP + L-Glutamate + L-Cysteine <=> ADP + Orthophosphate + gamma-L-Glutamyl-L-cysteine (R00894, EC 6.3.2.2). Catalysed by glutamate---cysteine ligase: gshA (ECDH1ME8569_2603).
(2) gamma-L-Glutamyl-L-cysteine => Glutathione. ATP + gamma-L-Glutamyl-L-cysteine + Glycine <=> ADP + Orthophosphate + Glutathione (R00497, EC 6.3.2.3). Catalysed by glutathione synthase: gshB (ECDH1ME8569_2847).

[Cobalamin biosynthesis, cobyrinate a,c-diamide => cobalamin (module M00122, partly present)]
(1) Cob(II)yrinate a,c diamide => Adenosyl cobyrinate a,c diamide. 2 ATP + 2 Cob(II)yrinate a,c diamide + [Reduced NADPH---hemoprotein reductase] <=> 2 Triphosphate + 2 Adenosyl cobyrinate a,c diamide + [Oxidized NADPH---hemoprotein reductase] (R12184, EC 2.5.1.17). Catalysed by cob(I)alamin adenosyltransferase: btuR (ECDH1ME8569_1209).
(2) Adenosyl cobyrinate a,c diamide => Adenosyl cobyrinate hexaamide. Reaction R05225. No gene is listed for this step.
(3) Adenosyl cobyrinate hexaamide => Adenosyl cobinamide. Reaction R07302. No gene is listed for this step.
(4) Adenosyl cobinamide => Adenosyl cobinamide phosphate. Adenosyl cobinamide + ATP <=> Adenosyl cobinamide phosphate + ADP (R05221, EC 2.7.1.156). Catalysed by adenosylcobinamide kinase / adenosylcobinamide-phosphate guanylyltransferase: cobU (ECDH1ME8569_1929). Alternatively: Adenosyl cobinamide + GTP <=> Adenosyl cobinamide phosphate + GDP (R06558, EC 2.7.1.156). Catalysed by adenosylcobinamide kinase / adenosylcobinamide-phosphate guanylyltransferase: cobU.
(5) Adenosyl cobinamide phosphate => Adenosine-GDP-cobinamide. Adenosyl cobinamide phosphate + GTP <=> Adenosine-GDP-cobinamide + Diphosphate (R05222, EC 2.7.7.62). Catalysed by adenosylcobinamide kinase / adenosylcobinamide-phosphate guanylyltransferase: cobU.
(6) New starting compound: Dimethylbenzimidazole => N1-(5-Phospho-alpha-D-ribosyl)-5,6-dimethylbenzimidazole. Nicotinate D-ribonucleotide + Dimethylbenzimidazole <=> Nicotinate + N1-(5-Phospho-alpha-D-ribosyl)-5,6-dimethylbenzimidazole + H+ (R04148, EC 2.4.2.21). Catalysed by nicotinate-nucleotide--dimethylbenzimidazole phosphoribosyltransferase: cobT (ECDH1ME8569_1927).
(7) N1-(5-Phospho-alpha-D-ribosyl)-5,6-dimethylbenzimidazole => alpha-Ribazole. N1-(5-Phospho-alpha-D-ribosyl)-5,6-dimethylbenzimidazole + H2O <=> alpha-Ribazole + Orthophosphate (R04594, EC 3.1.3.73). Catalysed by alpha-ribazole phosphatase: cobC (ECDH1ME8569_0607).
(8) Adenosine-GDP-cobinamide + alpha-Ribazole => Cobamide coenzyme. Cobamide coenzyme + GMP <=> Adenosine-GDP-cobinamide + alpha-Ribazole (R05223, EC 2.7.8.26). Catalysed by adenosylcobinamide-GDP ribazoletransferase: cobS (ECDH1ME8569_1928).

[C1-unit interconversion, prokaryotes (module M00140, partly present)]
(1) Tetrahydrofolate => 5,10-Methylenetetrahydrofolate. 5,10-Methylenetetrahydrofolate + Glycine + H2O <=> Tetrahydrofolate + L-Serine (R00945, EC 2.1.2.1). Catalysed by glycine hydroxymethyltransferase: glyA (ECDH1ME8569_2478).
(2) 5,10-Methylenetetrahydrofolate <=> 5,10-Methenyltetrahydrofolate. 5,10-Methylenetetrahydrofolate + NADP+ <=> 5,10-Methenyltetrahydrofolate + NADPH (R01220, EC 1.5.1.5). Catalysed by methylenetetrahydrofolate dehydrogenase (NADP+) / methenyltetrahydrofolate cyclohydrolase: folD (ECDH1ME8569_0514).
(3) 5,10-Methenyltetrahydrofolate <=> 10-Formyltetrahydrofolate. 5,10-Methenyltetrahydrofolate + H2O <=> 10-Formyltetrahydrofolate + H+ (R01655, EC 3.5.4.9). Catalysed by methylenetetrahydrofolate dehydrogenase (NADP+) / methenyltetrahydrofolate cyclohydrolase: folD.
(4) 10-Formyltetrahydrofolate => Tetrahydrofolate. Reaction R00943. No gene is listed for this step.

[Further reactions]
- Coproporphyrin III => Fe-coproporphyrin III. Fe-coproporphyrin III + 2 H+ <=> Coproporphyrin III + Fe2+ (R11329, EC 4.99.1.9). Catalysed by protoporphyrin/coproporphyrin ferrochelatase: hemH.
- D-Fructose 6-phosphate => D-Mannose 6-phosphate. D-Mannose 6-phosphate <=> D-Fructose 6-phosphate (R00772, EC 5.3.1.8). Catalysed by mannose-6-phosphate isomerase: manA (ECDH1ME8569_1556).
- D-Glucose 1-phosphate => UDP-glucose. UTP + D-Glucose 1-phosphate <=> Diphosphate + UDP-glucose (R00289, EC 2.7.7.9). Catalysed by UTP--glucose-1-phosphate uridylyltransferase: galU (ECDH1ME8569_1174), galF (ECDH1ME8569_1979).
- UDP-glucose => UDP-glucuronate. UDP-glucose + H2O + 2 NAD+ <=> UDP-glucuronate + 2 NADH + 2 H+ (R00286, EC 1.1.1.22). Catalysed by UDPglucose 6-dehydrogenase: ugd (ECDH1ME8569_1964).
- beta-D-Glucuronoside => D-Glucuronate. H2O + beta-D-Glucuronoside <=> D-Glucuronate + Alcohol (R01478, EC 3.2.1.31). Catalysed by beta-glucuronidase: uidA (ECDH1ME8569_1560).
- Thiamin monophosphate => Thiamine. Thiamin monophosphate + H2O <=> Thiamine + Orthophosphate (R02135, EC 3.1.3.1). Catalysed by alkaline phosphatase: phoA.
- 8-Amino-7-(carboxyamino)nonanoate => Dethiobiotin. 8-Amino-7-(carboxyamino)nonanoate + ATP <=> Dethiobiotin + ADP + Orthophosphate (R12934, EC 6.3.3.3). Catalysed by dethiobiotin synthetase: bioD, ynfK.
- Chorismate => 4-Amino-4-deoxychorismate. Chorismate + L-Glutamine <=> 4-Amino-4-deoxychorismate + L-Glutamate (R01716, EC 2.6.1.85). Catalysed by para-aminobenzoate synthetase component II: pabA (ECDH1ME8569_3240); para-aminobenzoate synthetase component I: pabB (ECDH1ME8569_1757).
- 4-Amino-4-deoxychorismate => 4-Aminobenzoate. 4-Amino-4-deoxychorismate <=> 4-Aminobenzoate + Pyruvate (R05553, EC 4.1.3.38). Catalysed by 4-amino-4-deoxychorismate lyase: pabC (ECDH1ME8569_1031).
- Phylloquinone => Phylloquinol. Phylloquinone + NADH + H+ <=> Phylloquinol + NAD+ (R03816, EC 1.6.5.2). Catalysed by NAD(P)H dehydrogenase (quinone): wrbA (ECDH1ME8569_0958); NAD(P)H dehydrogenase (quinone): ytfG (ECDH1ME8569_4068).
- Heme => Heme O. Heme + H2O + trans,trans-Farnesyl diphosphate <=> Heme O + Diphosphate (R07411, EC 2.5.1.141). Catalysed by heme o synthase: cyoE (ECDH1ME8569_0413).
- GTP => 7,8-Dihydroneopterin 3'-triphosphate. GTP + H2O <=> 7,8-Dihydroneopterin 3'-triphosphate + Formate (R00424, EC 3.5.4.16). Catalysed by GTP cyclohydrolase IA: folE.
- 7,8-Dihydroneopterin 3'-triphosphate => 6-Pyruvoyltetrahydropterin. 7,8-Dihydroneopterin 3'-triphosphate <=> 6-Pyruvoyltetrahydropterin + Triphosphate (R04286, EC 4.2.3.12). Catalysed by 6-pyruvoyltetrahydropterin/6-carboxytetrahydropterin synthase: ygcM (ECDH1ME8569_2675).
- 4-Methyl-5-(2-phosphooxyethyl)thiazole + 4-Amino-5-hydroxymethyl-2-methylpyrimidine diphosphate => Thiamin monophosphate. 4-Amino-5-hydroxymethyl-2-methylpyrimidine diphosphate + 4-Methyl-5-(2-phosphooxyethyl)thiazole <=> Diphosphate + Thiamin monophosphate (R03223, EC 2.5.1.3). Catalysed by thiamine-phosphate pyrophosphorylase: thiE.
- Menaquinone => Menaquinol. Menaquinone + H+ + NADH <=> Menaquinol + NAD+ (R02964, EC 1.6.5.2). Catalysed by NAD(P)H dehydrogenase (quinone): wrbA; NAD(P)H dehydrogenase (quinone): ytfG.
- NAD+ => NADP+. ATP + NAD+ <=> ADP + NADP+ (R00104, EC 2.7.1.23). Catalysed by NAD+ kinase: ppnK (ECDH1ME8569_2535).
- Dihydrofolate <=> Folate. Dihydrofolate + NAD+ <=> Folate + NADH + H+ (R02235, EC 1.5.1.3). Catalysed by dihydrofolate reductase: folA.
- Folate => Tetrahydrofolate. Tetrahydrofolate + 2 NAD+ <=> Folate + 2 NADH + 2 H+ (R00937, EC 1.5.1.3). Catalysed by dihydrofolate reductase: folA.
- Tetrahydrofolate <=> THF-L-glutamate. ATP + Tetrahydrofolate + L-Glutamate <=> ADP + Orthophosphate + THF-L-glutamate (R00942, EC 6.3.2.17). Catalysed by dihydrofolate synthase / folylpolyglutamate synthase: folC.
- Folate => Tetrahydrofolate. Tetrahydrofolate + 2 NADP+ <=> Folate + 2 NADPH + 2 H+ (R00940, EC 1.5.1.3). Catalysed by dihydrofolate reductase: folA.
- Dihydrofolate <=> Folate. Dihydrofolate + NADP+ <=> Folate + NADPH + H+ (R02236, EC 1.5.1.3). Catalysed by dihydrofolate reductase: folA.
- 4-Amino-5-hydroxymethyl-2-methylpyrimidine => 4-Amino-2-methyl-5-(phosphooxymethyl)pyrimidine. ATP + 4-Amino-5-hydroxymethyl-2-methylpyrimidine <=> ADP + 4-Amino-2-methyl-5-(phosphooxymethyl)pyrimidine (R03471, EC 2.7.1.49). Catalysed by hydroxymethylpyrimidine/phosphomethylpyrimidine kinase: thiD.
- 5-(2-Hydroxyethyl)-4-methylthiazole => 4-Methyl-5-(2-phosphooxyethyl)thiazole. ATP + 5-(2-Hydroxyethyl)-4-methylthiazole <=> ADP + 4-Methyl-5-(2-phosphooxyethyl)thiazole (R04448, EC 2.7.1.50). Catalysed by hydroxyethylthiazole kinase: thiM (ECDH1ME8569_2038).
- Enzyme N6-(dihydrolipoyl)lysine <=> Enzyme N6-(lipoyl)lysine. Enzyme N6-(dihydrolipoyl)lysine + NAD+ <=> Enzyme N6-(lipoyl)lysine + NADH + H+ (R07618, EC 1.8.1.4). Catalysed by dihydrolipoyl dehydrogenase: lpd (ECDH1ME8569_0110).
- Pyridoxal <=> Pyridoxal phosphate. ATP + Pyridoxal <=> ADP + Pyridoxal phosphate (R00174, EC 2.7.1.35). Catalysed by pyridoxine kinase: pdxY (ECDH1ME8569_1580), pdxK (ECDH1ME8569_2352).
- L-Methionine => S-Adenosyl-L-methionine. Orthophosphate + Diphosphate + S-Adenosyl-L-methionine <=> ATP + L-Methionine + H2O (R00177, EC 2.5.1.6). Catalysed by S-adenosylmethionine synthetase: metK (ECDH1ME8569_2842).
- Nicotinamide => Nicotinate. Nicotinamide + H2O <=> Nicotinate + Ammonia (R01268, EC 3.5.1.19). Catalysed by nicotinamidase/pyrazinamidase: pncA (ECDH1ME8569_1712).
- Nicotinate => Nicotinate D-ribonucleotide. Nicotinate D-ribonucleotide + Diphosphate + ADP + Orthophosphate <=> Nicotinate + 5-Phospho-alpha-D-ribose 1-diphosphate + ATP + H2O + H+ (R01724, EC 6.3.4.21). Catalysed by nicotinate phosphoribosyltransferase: pncB (ECDH1ME8569_0882).
- Cob(I)alamin => Cobamide coenzyme. ATP + Cob(I)alamin <=> Triphosphate + Cobamide coenzyme (R01492, EC 2.5.1.154, 2.5.1.17). Catalysed by ethanolamine utilization cobalamin adenosyltransferase: eutT (ECDH1ME8569_2384); cob(I)alamin adenosyltransferase: btuR.
- Pyridoxine <=> Pyridoxine phosphate. ATP + Pyridoxine <=> ADP + Pyridoxine phosphate (R01909, EC 2.7.1.35). Catalysed by pyridoxine kinase: pdxY, pdxK.
- L-Cysteine => [Enzyme]-S-sulfanylcysteine. [Enzyme]-cysteine + L-Cysteine <=> [Enzyme]-S-sulfanylcysteine + L-Alanine (R07460, EC 2.8.1.7). Catalysed by cysteine desulfurase: iscS (ECDH1ME8569_2457).
- Octanoic acid => [Lipoyl-carrier protein E2]-N6-octanoyl-L-lysine. ATP + Octanoic acid + Lipoyl-carrier protein E2 <=> [Lipoyl-carrier protein E2]-N6-octanoyl-L-lysine + AMP + Diphosphate (R12429, EC 6.3.1.20). Catalysed by lipoate---protein ligase: lplA (ECDH1ME8569_4242).
- 7,8-Dihydrobiopterin => Tetrahydrobiopterin. Tetrahydrobiopterin + NADP+ <=> 7,8-Dihydrobiopterin + NADPH + H+ (R11765, EC 1.5.1.3). Catalysed by dihydrofolate reductase: folA.
- THF-polyglutamate <=> THF-polyglutamate. ATP + THF-polyglutamate(n) + L-Glutamate <=> ADP + Orthophosphate + THF-polyglutamate(n+1) (R04241, EC 6.3.2.17). Catalysed by dihydrofolate synthase / folylpolyglutamate synthase: folC.

[Other genes on the map]
- yhbT (ECDH1ME8569_3048): hypothetical protein [K24843]

[Modules complete in this genome]
- Riboflavin biosynthesis, plants and bacteria, GTP => riboflavin/FMN/FAD (M00125)
- Tetrahydrofolate biosynthesis, GTP => THF (M00126)
- Thiamine biosynthesis, prokaryotes, AIR (+ DXP/tyrosine) => TMP/TPP (M00127)
- Adenine ribonucleotide biosynthesis, IMP => ADP,ATP (M00049)
- De novo pyrimidine biosynthesis, glutamine (+ PRPP) => UMP (M00051)
- Pyrimidine ribonucleotide biosynthesis, UMP => UDP/UTP,CDP/CTP (M00052)
- NAD biosynthesis, aspartate => quinolinate => NAD (M00115)
- Menaquinone biosynthesis, chorismate (+ polyprenyl-PP) => menaquinol (M00116)
- Ubiquinone biosynthesis, prokaryotes, chorismate (+ polyprenyl-PP) => ubiquinol (M00117)
- Glutathione biosynthesis, glutamate => glutathione (M00118)
- Pantothenate biosynthesis, valine/L-aspartate => pantothenate (M00119)
- Coenzyme A biosynthesis, pantothenate => CoA (M00120)
- Heme biosynthesis, plants and bacteria, glutamate => heme (M00121)
- Biotin biosynthesis, pimeloyl-ACP/CoA => biotin (M00123)
- Pyridoxal phosphate biosynthesis, erythrose-4P => pyridoxal-P (M00124)
- Pimeloyl-ACP biosynthesis, BioC-BioH pathway, malonyl-ACP => pimeloyl-ACP (M00572)
- Siroheme biosynthesis, glutamyl-tRNA => siroheme (M00846)
- Lipoic acid biosynthesis, plants and bacteria, octanoyl-ACP => dihydrolipoyl-E2/H (M00881)
- Molybdenum cofactor biosynthesis, GTP => molybdenum cofactor (M00880)
- Ubiquinone biosynthesis, O2-independent, prokaryotes, chorismate (+ polyprenyl-PP) => ubiquinol (M00989)
